filtered-Reactions.tbl (DriesClose/Validation-PaRMMoSaHN): pyrimidine deoxyribonucleotides de novo biosynthesis IV
Organism: an organism or community that the file does not name
15 reactions and 2 genes.

1. ATP:2'-deoxy-5-hydroxymethylcytidine-5'-diphosphate phosphotransferase, EC 2.7.4.6
   ATP + 2'-Deoxy-5-hydroxymethylcytidine-5'-diphosphate ⇌ ADP + 2'-Deoxy-5-hydroxymethylcytidine-5'-triphosphate  (cytosol)
   Genes: KMAKEL_14685

2. ATP:UDP phosphotransferase, EC 2.7.4.6
   ATP + UDP ⇌ ADP + UTP  (cytosol)
   Genes: KMAKEL_14685

3. ATP:GDP phosphotransferase, EC 2.7.4.6
   ATP + GDP ⇌ ADP + GTP  (cytosol)
   Genes: KMAKEL_14685

4. ATP:nucleoside-diphosphate phosphotransferase, EC 2.7.4.6
   ATP + NDP ⇌ ADP + NTP  (cytosol)
   Genes: KMAKEL_14685

5. ATP:CDP phosphotransferase, EC 2.7.4.6
   ATP + CDP ⇌ ADP + CTP  (cytosol)
   Genes: KMAKEL_14685

6. ATP:IDP phosphotransferase, EC 2.7.4.6
   ATP + IDP ⇌ ADP + ITP  (cytosol)
   Genes: KMAKEL_14685

7. ATP:dADP phosphotransferase, EC 2.7.4.6
   ATP + dADP ⇌ ADP + dATP  (cytosol)
   Genes: KMAKEL_14685

8. ATP:dGDP phosphotransferase, EC 2.7.4.6
   ATP + dGDP ⇌ ADP + dGTP  (cytosol)
   Genes: KMAKEL_14685

9. ATP:dTDP phosphotransferase, EC 2.7.4.6
   ATP + dTDP ⇌ ADP + TTP  (cytosol)
   Genes: KMAKEL_14685

10. ATP:dCDP phosphotransferase, EC 2.7.4.6
   ATP + dCDP ⇌ ADP + dCTP  (cytosol)
   Genes: KMAKEL_14685

11. dCTP aminohydrolase (dUMP-forming), EC 3.5.4.30
   2 H2O + dCTP → H+ + NH3 + PPi + dUMP  (cytosol)

12. 5,10-Methylenetetrahydrofolate:dUMP C-methyltransferase, EC 2.1.1.45
   5-10-Methylenetetrahydrofolate + dUMP → Dihydrofolate + dTMP  (cytosol)
   Genes: KMAKEL_03085

13. TMDSf, EC 2.1.1.45
   5-10-Methylenetetrahydrofolate + dUMP + FMNH2 ⇌ H+ + FMN + Tetrahydrofolate + dTMP  (cytosol)
   Genes: KMAKEL_03085

14. ATP:dUDP phosphotransferase, EC 2.7.4.6
   ATP + dUDP ⇌ ADP + dUTP  (cytosol)
   Genes: KMAKEL_14685

15. ATP:dIDP phosphotransferase, EC 2.7.4.6
   ATP + dIDP ⇌ ADP + dITP  (cytosol)
   Genes: KMAKEL_14685